One subsystem of 1950477.0 (lanl/friendlyNets), a genome-scale metabolic model of Bacteroidales bacterium UBA3289: 21 reactions and 29 genes.
The model file names no subsystems; reactions are grouped by the subsystem or pathway that their identifiers have in BiGG, VMH, KEGG or MetaCyc, so a group may be only a fragment of its pathway.

reaction | equation | compartment | EC | gene rule | PMID
ATP:L-aspartate 4-phosphotransferase | ATP + L-Aspartate <=> 4-Phospho-L-aspartate + ADP | cytosol | 2.7.2.4 | MDA3821410.1 or MDA3822485.1 | -
L-Aspartate-4-semialdehyde:NADP+ oxidoreductase (phosphorylating) | NADPH + H+ + 4-Phospho-L-aspartate => NADP + Phosphate + L-Aspartate4-semialdehyde | cytosol | 1.2.1.11 | MDA3821473.1 or MDA3822846.1 | -
O-phospho-L-serine phosphohydrolase | phosphoserine + H2O => Phosphate + L-Serine | cytosol | 3.1.3.3 | MDA3823340.1 | -
L-serine ammonia-lyase | L-Serine => NH3 + Pyruvate | cytosol | 4.2.1.13, 4.3.1.17, 4.3.1.19 | MDA3823943.1 and MDA3823943.1 | -
5,10-Methylenetetrahydrofolate:glycine hydroxymethyltransferase | H2O + Glycine + 5-10-Methylenetetrahydrofolate <=> Tetrahydrofolate + L-Serine | cytosol | 2.1.2.1 | MDA3821436.1 or MDA3824309.1 or MDA3821913.1 | -
L-serine hydro-lyase [adding 1-C-(indol-3-yl)glycerol 3-phosphate; L-tryptophan and glyceraldehyde-3-phosphate-forming] | L-Serine + Indoleglycerol phosphate => H2O + L-Tryptophan + Glyceraldehyde3-phosphate | cytosol | 4.2.1.20 | MDA3823157.1 and MDA3823156.1 | -
L-serine hydro-lyase (adding homocysteine; L-cystathionine-forming) | L-Serine + Homocysteine => (2R)-2-azaniumyl-4-{[(2R)-2-azaniumyl-2-carboxylatoethyl]sulfanyl}butanoate + H2O | cytosol | 4.2.1.22 | - | -
CYSTAGLY-RXN | H2O + (2R)-2-azaniumyl-4-{[(2R)-2-azaniumyl-2-carboxylatoethyl]sulfanyl}butanoate => NH3 + L-Cysteine + 2-Oxobutyrate | cytosol | - | - | -
S-aminomethyldihydrolipoylprotein:(6S)-tetrahydrofolate aminomethyltransferase (ammonia-forming) | Tetrahydrofolate + S-Aminomethyldihydrolipoylprotein => NH3 + 5-10-Methylenetetrahydrofolate + Dihydrolipolprotein | cytosol | 2.1.2.10 | MDA3822613.1 | -
dihydrolipoylprotein:NAD+ oxidoreductase | Dihydrolipolprotein + NAD <=> Lipoylprotein + NADH + H+ | cytosol | 1.8.1.4 | MDA3822126.1 | -
glycine:lipoylprotein oxidoreductase (decarboxylating and acceptor-aminomethylating) | Glycine + H+ + Lipoylprotein => S-Aminomethyldihydrolipoylprotein + CO2 | cytosol | 1.4.4.2 | MDA3821599.1 or MDA3823447.1 or MDA3823714.1 | -
O-phospho-L-homoserine phosphate-lyase (adding water;L-threonine-forming) | O-Phospho-L-homoserine + H2O => Phosphate + L-Threonine | cytosol | 4.2.3.1, 4.2.99.2 | MDA3823918.1 | -
L-Threonine:NAD+ oxidoreductase | NAD + L-Threonine <=> L-2-Amino-acetoacetate + NADH + H+ | cytosol | 1.1.1.103 | MDA3821747.1 | -
L-threonine acetaldehyde-lyase (glycine-forming) | L-Threonine <=> Glycine + Acetaldehyde | cytosol | 4.1.2.5 | MDA3821038.1 | -
L-Allothreonine acetaldehyde-lyase | L-Allothreonine <=> Glycine + Acetaldehyde | cytosol | 4.1.2.48, 4.1.2.49, 4.1.2.5 | MDA3821038.1 | -
Acetyl-CoA:glycine C-acetyltransferase | Acetyl-CoA + Glycine => CoA + L-2-Amino-acetoacetate | cytosol | 2.3.1.29 | MDA3821746.1 | -
Succinyl-CoA:glycine C-succinyl-transferase(decarboxylating) | Glycine + H+ + Succinyl-CoA => CoA + CO2 + 5-Aminolevulinate | cytosol | 2.3.1.37 | - | -
3-Phospho-D-glycerate:NAD+ 2-oxidoreductase | NAD + 3-Phosphoglycerate <=> 3-Phosphonooxypyruvate + NADH + H+ | cytosol | 1.1.1.95 | MDA3823120.1 or MDA3823592.1 | -
3-Phosphoserine:2-oxoglutarate aminotransferase | 2-Oxoglutarate + phosphoserine <=> L-Glutamate + 3-Phosphonooxypyruvate | cytosol | 2.6.1.52 | MDA3823593.1 | -
L-cystathionine cysteine-lyase (deaminating; 2-oxobutanoate-forming) | Cystathionine + H2O => NH3 + L-Cysteine + 2-Oxobutyrate | cytosol | 4.4.1.1 | MDA3823041.1 | -
choline dehydrogenase | NAD + Choline <=> Betaine aldehyde + NADH + H+ | cytosol | 1.1.1.1 | MDA3821900.1 or MDA3821302.1 or MDA3823332.1 or MDA3824282.1 or MDA3822232.1 | -

Genes: MDA3823943.1, MDA3822126.1, MDA3821410.1, MDA3822485.1, MDA3821436.1, MDA3824309.1, MDA3821913.1, MDA3821473.1, MDA3822846.1, MDA3823340.1, MDA3823918.1, MDA3821599.1, MDA3823447.1, MDA3823714.1, MDA3823120.1, MDA3823592.1, MDA3822613.1, MDA3821747.1, MDA3823041.1, MDA3821038.1, MDA3821900.1, MDA3821302.1, MDA3823332.1, MDA3824282.1, MDA3822232.1, MDA3823157.1, MDA3823156.1, MDA3821746.1, MDA3823593.1

Subsystem: Glycine, serine and threonine metabolism